A KEGG organism pathway
Organism: Acinetobacter sp. BHS4 (Prokaryotes > Bacteria > other Gammaproteobacteria > Acinetobacter)
Projected from a reference pathway through KEGG orthologs, so not all of it need apply to this organism.

[Reaction sequence 1 (genes listed for only part of it)]
1. Sulfate => Adenylyl sulfate. ATP + Sulfate <=> Diphosphate + Adenylyl sulfate (R00529, EC 2.7.7.4). Catalysed by sulfate adenylyltransferase subunit 1: cysN (KIP84_13480); sulfate adenylyltransferase subunit 2: cysD (KIP84_13485).
2. Adenylyl sulfate => 3'-Phosphoadenylyl sulfate. Reaction R00509. No gene is listed for this step.
3. 3'-Phosphoadenylyl sulfate => Sulfite. Thioredoxin + 3'-Phosphoadenylyl sulfate <=> Thioredoxin disulfide + Sulfite + Adenosine 3',5'-bisphosphate (R02021, EC 1.8.4.8). Catalysed by phosphoadenosine phosphosulfate reductase: KIP84_03625.
4. Sulfite => Hydrogen sulfide. Hydrogen sulfide + 3 NADP+ + 3 H2O <=> Sulfite + 3 NADPH + 3 H+ (R00858, EC 1.8.1.2). Catalysed by sulfite reductase (NADPH) flavoprotein alpha-component: KIP84_03485; sulfite reductase (NADPH) hemoprotein beta-component: KIP84_03185.

[Further reactions]
* Hydrogen sulfide => L-Cysteine. O-Acetyl-L-serine + Hydrogen sulfide <=> L-Cysteine + Acetate (R00897, EC 2.5.1.47). Catalysed by cysteine synthase: cysK (KIP84_17650).

This pathway is Sulfur cycle - Acinetobacter sp. BHS4.
KEGG pathway acie01320
Class: Pathway map

[Modules complete in this genome]
* Cysteine biosynthesis, serine => cysteine (M00021)
